One subsystem of Generated by homology with MetaCyc database (JunGeng/Microbiota-D3), a genome-scale metabolic model of Alistipes sp. HGB5: 3 reactions and 3 genes.

1. teichuronic acid transporter
   =>
   Genes: WP_009596856.1

2. UDP-glucose 6-dehydrogenase;UDP-glucose dehydrogenase, EC 1.1.1.22
   UDP-alpha-D-glucose + 2 NAD+ + H2O => 2 NADH + 3 H+ + UDP-alpha-D-glucuronate  (system)
   Genes: WP_009598637.1
   Rhea 23597; KEGG R00286

3. UDP-N-acetylglucosamine C4-epimerase;UDP-N-acetylgalactosamine 4-epimerase;UDP-N-acetylglucosamine 4-epimerase;UDP-N-acetylglucosamine 4'-epimerase;UDP-N-acetyl-glucosamine 4-epimerase, EC 5.1.3.7
   UDP-N-acetyl-alpha-D-glucosamine <=> UDP-N-acetyl-alpha-D-galactosamine  (system)
   Genes: WP_009598423.1
   Rhea 20520; KEGG R00418

Subsystem: teichuronic acid biosynthesis (B. subtilis 168)